MetaDraft reactions bigg2-sau in Pseudomonas putida KT2440
Subsystem of MD3 (SystemsBioinformatics/pub-data), a genome-scale metabolic model of Pseudomonas putida KT2440. It holds 5 reactions and 5 genes.

- H+ [extracellular space] + Sodium [cytosol] → H+ [cytosol] + Sodium [extracellular space]. Sodium proton antiporter  HNA is 11, encoded by PP_2229 and PP_2225.
- 3 H+ [extracellular space] + 2 Sodium [cytosol] → 3 H+ [cytosol] + 2 Sodium [extracellular space]. Sodium proton antiporter (H:NA is 1.5), encoded by PP_1587 or PP_3556.
- 2 H+ [extracellular space] + Sodium [cytosol] → 2 H+ [cytosol] + Sodium [extracellular space]. Sodium proton antiporter (H:NA is 2), encoded by PP_1587 or PP_3556.
- H2O + NADP+ + D-Nopaline → 2-Oxoglutarate + L-Arginine + H+ + NADPH in the cytosol. D-nopaline dehydrogenase (EC 1.5.1.19), encoded by PP_4452.
- H2O + NADP+ + Octopine → L-Arginine + H+ + NADPH + Pyruvate in the cytosol. D-octopine dehydrogenase, encoded by PP_4452.

Genes: PP_2229, PP_2225, PP_1587, PP_3556, PP_4452